AGORA2 Acinetobacter baumannii MDR TJ: Benzoate degradation
Organism: Acinetobacter baumannii MDR TJ
11 reactions and 18 genes.

reaction | equation | compartment | EC | gene rule | PMID
2-Oxo-2,5-dihydrofuran-5-acetate delta3-delat2-isomerase | Muconolactone <-> 5-Oxo-4,5-dihydrofuran-2-acetate | cytosol | 5.3.3.4 | ABTJ_RS08620 | -
3-oxoadipate enol-lactone hydrolase | 5-Oxo-4,5-dihydrofuran-2-acetate + H2O -> 3-Oxoadipate + H+ | cytosol | 3.1.1.24 | ABTJ_RS08415 or ABTJ_RS08595 | -
protocatechuate 3,4-dioxygenase | Protocatechuate + O2 -> 3-Carboxy-cis,cis-muconate + 2 H+ | cytosol | 1.13.11.3 | ABTJ_RS08435 or ABTJ_RS08430 | -
2-Carboxy-2,5-dihydro-5-oxofuran-2-acetate lyase (decyclizing) | 2-Carboxy-2,5-dihydro-5-oxofuran-2-acetate <-> 3-Carboxy-cis,cis-muconate + H+ | cytosol | 5.5.1.2 | ABTJ_RS08410 | -
3-oxoadipyl-CoA thiolase | CoA + 3-Oxoadipyl-CoA -> Acetyl-CoA + Succinyl-CoA | cytosol | 2.3.1.174 | - | -
benzoate 1,2-dioxygenase | benzoate + H+ + NADH + O2 -> cis-1,2-dihydroxycyclohexa-3,5-diene-1-carboxylate + NAD+ | cytosol | 1.14.12.10 | (ABTJ_RS12385 or ABTJ_RS09460) or (ABTJ_RS09455 or ABTJ_RS08545 or ABTJ_RS12380) | -
1,2-dihydrodihydroxybenzoate dehydrogenase | cis-1,2-dihydroxycyclohexa-3,5-diene-1-carboxylate + NAD+ -> Catechol + CO2 + H+ + NADH | cytosol | 1.3.1.25 | ABTJ_RS12395 | -
catechol 1,2-dioxygenase | Catechol + O2 -> cis,cis-Muconate + H+ | cytosol | 1.13.11.1 | ABTJ_RS08615 | -
muconate cycloisomerase | cis,cis-Muconate + H+ <-> mucolactone | cytosol | 5.5.1.1 | ABTJ_RS05480 or ABTJ_RS08625 | -
Benzoate 1,2-dioxygenase, NADP | benzoate + H+ + NADPH + O2 -> cis-1,2-dihydroxycyclohexa-3,5-diene-1-carboxylate + NADP+ | cytosol | 1.14.12.10 | (ABTJ_RS12385 or ABTJ_RS09460) or (ABTJ_RS08545 or ABTJ_RS12380 or ABTJ_RS09455) | -
4-carboxymuconolactone decarboxylase | 2-Carboxy-2,5-dihydro-5-oxofuran-2-acetate + H+ -> 5-Oxo-4,5-dihydrofuran-2-acetate + CO2 | cytosol | 4.1.1.44 | ABTJ_RS05810 or ABTJ_RS08425 or ABTJ_RS11530 | -